Pathway: Biosynthesis of nucleotide sugars - Methylomonas montana
KEGG pathway mmot01250
Organism: Methylomonas montana (Prokaryotes > Bacteria > other Gammaproteobacteria > Methylomonas)
Derived from the reference map by orthology, which does not show that the pathway is active here.
Class: Pathway map

UDP-MurNAc biosynthesis, Fru-6P => UDP-MurNAc (module M00995, complete in this genome)
1. D-Fructose 6-phosphate => D-Glucosamine 6-phosphate. L-Glutamine + D-Fructose 6-phosphate <=> L-Glutamate + D-Glucosamine 6-phosphate (R00768, EC 2.6.1.16). Catalysed by glutamine---fructose-6-phosphate transaminase (isomerizing): glmS (QZJ86_00550).
2. D-Glucosamine 6-phosphate => alpha-D-Glucosamine 1-phosphate. alpha-D-Glucosamine 1-phosphate <=> D-Glucosamine 6-phosphate (R02060, EC 5.4.2.10). Catalysed by phosphoglucosamine mutase: glmM (QZJ86_04475).
3. alpha-D-Glucosamine 1-phosphate => N-Acetyl-alpha-D-glucosamine 1-phosphate. Acetyl-CoA + alpha-D-Glucosamine 1-phosphate <=> CoA + N-Acetyl-alpha-D-glucosamine 1-phosphate (R05332, EC 2.3.1.157). Catalysed by bifunctional UDP-N-acetylglucosamine pyrophosphorylase / glucosamine-1-phosphate N-acetyltransferase: glmU (QZJ86_00545).
4. N-Acetyl-alpha-D-glucosamine 1-phosphate => UDP-N-acetyl-alpha-D-glucosamine. UTP + N-Acetyl-alpha-D-glucosamine 1-phosphate <=> Diphosphate + UDP-N-acetyl-alpha-D-glucosamine (R00416, EC 2.7.7.23). Catalysed by bifunctional UDP-N-acetylglucosamine pyrophosphorylase / glucosamine-1-phosphate N-acetyltransferase: glmU.
5. UDP-N-acetyl-alpha-D-glucosamine => UDP-N-acetyl-3-(1-carboxyvinyl)-D-glucosamine. Phosphoenolpyruvate + UDP-N-acetyl-alpha-D-glucosamine <=> UDP-N-acetyl-3-(1-carboxyvinyl)-D-glucosamine + Orthophosphate (R00660, EC 2.5.1.7). Catalysed by UDP-N-acetylglucosamine 1-carboxyvinyltransferase: murA (QZJ86_02390).
6. UDP-N-acetyl-3-(1-carboxyvinyl)-D-glucosamine => UDP-N-acetylmuramate. UDP-N-acetylmuramate + NAD+ <=> UDP-N-acetyl-3-(1-carboxyvinyl)-D-glucosamine + NADH + H+ (R03191, EC 1.3.1.98). Catalysed by UDP-N-acetylmuramate dehydrogenase: murB (QZJ86_01450). Alternatively: UDP-N-acetylmuramate + NADP+ <=> UDP-N-acetyl-3-(1-carboxyvinyl)-D-glucosamine + NADPH + H+ (R03192, EC 1.3.1.98). Catalysed by UDP-N-acetylmuramate dehydrogenase: murB.

ADP-LDmanHep biosynthesis, sedoheptulose-7P => ADP-LDmanHep (module M00064, complete in this genome)
1. Sedoheptulose 7-phosphate <=> D-glycero-beta-D-manno-Heptose 7-phosphate (R05645, EC 5.3.1.28). Catalysed by D-sedoheptulose 7-phosphate isomerase: QZJ86_20445.
2. D-glycero-beta-D-manno-Heptose 7-phosphate => D-glycero-beta-D-manno-Heptose 1,7-bisphosphate. ATP + D-glycero-beta-D-manno-Heptose 7-phosphate <=> ADP + D-glycero-beta-D-manno-Heptose 1,7-bisphosphate (R05646, EC 2.7.1.167). Catalysed by D-beta-D-heptose 7-phosphate kinase / D-beta-D-heptose 1-phosphate adenosyltransferase: hldE (QZJ86_00250).
3. D-glycero-beta-D-manno-Heptose 1,7-bisphosphate => D-glycero-beta-D-manno-Heptose 1-phosphate. D-glycero-beta-D-manno-Heptose 1,7-bisphosphate + H2O <=> D-glycero-beta-D-manno-Heptose 1-phosphate + Orthophosphate (R05647, EC 3.1.3.82). Catalysed by D-glycero-D-manno-heptose 1,7-bisphosphate phosphatase: gmhB (QZJ86_20510).
4. D-glycero-beta-D-manno-Heptose 1-phosphate => ADP-D-glycero-beta-D-manno-heptose. ATP + D-glycero-beta-D-manno-Heptose 1-phosphate <=> Diphosphate + ADP-D-glycero-beta-D-manno-heptose (R05644, EC 2.7.7.70). Catalysed by D-beta-D-heptose 7-phosphate kinase / D-beta-D-heptose 1-phosphate adenosyltransferase: hldE.
5. ADP-D-glycero-beta-D-manno-heptose <=> ADP-L-glycero-beta-D-manno-heptose (R05176, EC 5.1.3.20). Catalysed by ADP-L-glycero-D-manno-heptose 6-epimerase: rfaD (QZJ86_06805).

CMP-KDO biosynthesis, ribulose-5P => CMP-KDO (module M00063, complete in this genome)
1. D-Ribulose 5-phosphate => D-Arabinose 5-phosphate. D-Arabinose 5-phosphate <=> D-Ribulose 5-phosphate (R01530, EC 5.3.1.13). Catalysed by arabinose-5-phosphate isomerase: QZJ86_02415.
2. D-Arabinose 5-phosphate => 3-Deoxy-D-manno-octulosonate 8-phosphate. 3-Deoxy-D-manno-octulosonate 8-phosphate + Orthophosphate <=> Phosphoenolpyruvate + D-Arabinose 5-phosphate + H2O (R03254, EC 2.5.1.55). Catalysed by 2-dehydro-3-deoxyphosphooctonate aldolase (KDO 8-P synthase): kdsA (QZJ86_16080).
3. 3-Deoxy-D-manno-octulosonate 8-phosphate => 3-Deoxy-D-manno-octulosonate. 3-Deoxy-D-manno-octulosonate 8-phosphate + H2O <=> 3-Deoxy-D-manno-octulosonate + Orthophosphate (R03350, EC 3.1.3.45). Catalysed by 3-deoxy-D-manno-octulosonate 8-phosphate phosphatase (KDO 8-P phosphatase): kdsC (QZJ86_02420).
4. 3-Deoxy-D-manno-octulosonate => CMP-3-deoxy-D-manno-octulosonate. CTP + 3-Deoxy-D-manno-octulosonate <=> Diphosphate + CMP-3-deoxy-D-manno-octulosonate (R03351, EC 2.7.7.38). Catalysed by 3-deoxy-manno-octulosonate cytidylyltransferase (CMP-KDO synthetase): kdsB (QZJ86_14025).

UDP-Glc biosynthesis, Glc => UDP-Glc (module M00549, complete in this genome)
1. alpha-D-Glucose => alpha-D-Glucose 6-phosphate. ATP + alpha-D-Glucose <=> ADP + alpha-D-Glucose 6-phosphate (R01786, EC 2.7.1.2). Catalysed by glucokinase: glk (QZJ86_03220). Alternatively: Polyphosphate + alpha-D-Glucose <=> Polyphosphate + alpha-D-Glucose 6-phosphate (R02189, EC 2.7.1.63). Catalysed by polyphosphate glucokinase: QZJ86_14705.
2. alpha-D-Glucose 6-phosphate => D-Glucose 1-phosphate. D-Glucose 1-phosphate <=> alpha-D-Glucose 6-phosphate (R00959, EC 5.4.2.2). Catalysed by phosphoglucomutase: QZJ86_20315; phosphomannomutase / phosphoglucomutase: QZJ86_03450.
3. D-Glucose 1-phosphate => UDP-glucose. UTP + D-Glucose 1-phosphate <=> Diphosphate + UDP-glucose (R00289, EC 2.7.7.9). Catalysed by UTP--glucose-1-phosphate uridylyltransferase: galU (QZJ86_13820).

dTDP-L-Rha biosynthesis, Glc-1P => dTDP-L-Rha (module M00793, complete in this genome)
1. D-Glucose 1-phosphate => dTDP-glucose. dTTP + D-Glucose 1-phosphate <=> Diphosphate + dTDP-glucose (R02328, EC 2.7.7.24). Catalysed by glucose-1-phosphate thymidylyltransferase: rfbA (QZJ86_07640).
2. dTDP-glucose => dTDP-4-oxo-6-deoxy-D-glucose. dTDP-glucose <=> dTDP-4-oxo-6-deoxy-D-glucose + H2O (R06513, EC 4.2.1.46). Catalysed by dTDP-glucose 4,6-dehydratase: rfbB (QZJ86_07630).
3. dTDP-4-oxo-6-deoxy-D-glucose <=> dTDP-4-dehydro-beta-L-rhamnose (R06514, EC 5.1.3.13). Catalysed by dTDP-4-dehydrorhamnose 3,5-epimerase: rfbC (QZJ86_07645).
4. dTDP-4-dehydro-beta-L-rhamnose => dTDP-L-rhamnose. dTDP-L-rhamnose + NADP+ <=> dTDP-4-dehydro-beta-L-rhamnose + NADPH + H+ (R02777, EC 1.1.1.133). Catalysed by dTDP-4-dehydrorhamnose reductase: rfbD (QZJ86_07635).

UDP-MurNAc biosynthesis, anhMurNAc => UDP-MurNAc (module M00996, complete in this genome)
1. 1,6-Anhydro-N-acetyl-beta-muramate => N-Acetylmuramic acid 6-phosphate. ATP + 1,6-Anhydro-N-acetyl-beta-muramate + H2O <=> ADP + N-Acetylmuramic acid 6-phosphate (R12755, EC 2.7.1.170). Catalysed by anhydro-N-acetylmuramic acid kinase: QZJ86_17710.
2. N-Acetylmuramic acid 6-phosphate => N-Acetylmuramate. N-Acetylmuramic acid 6-phosphate + H2O <=> N-Acetylmuramate + Orthophosphate (R11785, EC 3.1.3.105). Catalysed by N-acetyl-D-muramate 6-phosphate phosphatase: QZJ86_06545.
3. N-Acetylmuramate => N-Acetylmuramic acid alpha-1-phosphate. N-Acetylmuramate + ATP <=> N-Acetylmuramic acid alpha-1-phosphate + ADP (R11024, EC 2.7.1.221). Catalysed by N-acetylmuramate 1-kinase: QZJ86_15210.
4. N-Acetylmuramic acid alpha-1-phosphate => UDP-N-acetylmuramate. N-Acetylmuramic acid alpha-1-phosphate + UTP <=> UDP-N-acetylmuramate + Diphosphate (R11025, EC 2.7.7.99). Catalysed by N-acetyl-alpha-D-muramate 1-phosphate uridylyltransferase: QZJ86_15215.

GDP-Man biosynthesis, Fru-6P => GDP-Man (module M01000, complete in this genome)
1. D-Fructose 6-phosphate <=> D-Mannose 6-phosphate. D-Mannose 6-phosphate <=> D-Fructose 6-phosphate (R00772, EC 5.3.1.8). Catalysed by mannose-1-phosphate guanylyltransferase / mannose-6-phosphate isomerase: QZJ86_11850.
2. D-Mannose 6-phosphate <=> D-Mannose 1-phosphate (R01818, EC 5.4.2.8). Catalysed by phosphomannomutase: QZJ86_03760; phosphomannomutase / phosphoglucomutase: QZJ86_03450.
3. D-Mannose 1-phosphate => GDP-mannose. GTP + D-Mannose 1-phosphate <=> Diphosphate + GDP-mannose (R00885, EC 2.7.7.13). Catalysed by mannose-1-phosphate guanylyltransferase / mannose-6-phosphate isomerase: QZJ86_11850.

GDP-L-Fuc biosynthesis, GDP-Man => GDP-L-Fuc (module M01016, complete in this genome)
1. GDP-mannose => GDP-4-dehydro-6-deoxy-D-mannose. GDP-mannose <=> GDP-4-dehydro-6-deoxy-D-mannose + H2O (R00888, EC 4.2.1.47). Catalysed by GDPmannose 4,6-dehydratase: QZJ86_07750, QZJ86_11895, gmd (QZJ86_15060).
2. GDP-4-dehydro-6-deoxy-D-mannose => GDP-L-fucose. GDP-L-fucose + NADP+ <=> GDP-4-dehydro-6-deoxy-D-mannose + NADPH + H+ (R05692, EC 1.1.1.271). Catalysed by GDP-L-fucose synthase: QZJ86_15055.

UDP-GlcA/GalA biosynthesis, UDP-Glc => UDP-GlcA => UDP-GalA (module M00999, complete in this genome)
1. UDP-glucose => UDP-glucuronate. UDP-glucose + H2O + 2 NAD+ <=> UDP-glucuronate + 2 NADH + 2 H+ (R00286, EC 1.1.1.22). Catalysed by UDPglucose 6-dehydrogenase: QZJ86_01395.
2. UDP-glucuronate <=> UDP-D-galacturonate (R01385, EC 5.1.3.6). Catalysed by UDP-glucuronate 4-epimerase: QZJ86_07015.

GDP-DDmanHep biosynthesis, sedoheptulose-7P => GDP-DDmanHep (module M01028, partly present)
1. Sedoheptulose 7-phosphate <=> D-glycero-alpha-D-manno-Heptose 7-phosphate (R09769, EC 5.3.1.28). Catalysed by D-sedoheptulose 7-phosphate isomerase: QZJ86_20445.
2. D-glycero-alpha-D-manno-Heptose 7-phosphate => D-glycero-alpha-D-manno-Heptose 1,7-bisphosphate. Reaction R09770. No gene is listed for this step.
3. D-glycero-alpha-D-manno-Heptose 1,7-bisphosphate => D-glycero-alpha-D-manno-Heptose 1-phosphate. D-glycero-alpha-D-manno-Heptose 1,7-bisphosphate + H2O <=> D-glycero-alpha-D-manno-Heptose 1-phosphate + Orthophosphate (R09771, EC 3.1.3.83). Catalysed by D-glycero-D-manno-heptose 1,7-bisphosphate phosphatase: gmhB.
4. D-glycero-alpha-D-manno-Heptose 1-phosphate => GDP-D-glycero-alpha-D-manno-heptose. Reaction R09772. No gene is listed for this step.

CDP-Abe biosynthesis, Glc-1P => CDP-Abe (module M01030, partly present)
1. D-Glucose 1-phosphate => CDP-glucose. CTP + D-Glucose 1-phosphate <=> Diphosphate + CDP-glucose (R00956, EC 2.7.7.33). Catalysed by glucose-1-phosphate cytidylyltransferase: rfbF (QZJ86_07715).
2. CDP-glucose => CDP-4-dehydro-6-deoxy-D-glucose. CDP-glucose <=> CDP-4-dehydro-6-deoxy-D-glucose + H2O (R02426, EC 4.2.1.45). Catalysed by CDP-glucose 4,6-dehydratase: rfbG (QZJ86_07700).
3. CDP-4-dehydro-6-deoxy-D-glucose => CDP-4-dehydro-3,6-dideoxy-D-glucose. Reaction R03391 or R03392. No gene is listed for this step.
4. CDP-4-dehydro-3,6-dideoxy-D-glucose => CDP-abequose. Reaction R08711. No gene is listed for this step.

UDP-GalNAcA biosynthesis, UDP-GlcNAc => UDP-GalNAcA (module M01036, partly present)
1. UDP-N-acetyl-alpha-D-glucosamine => UDP-N-acetyl-2-amino-2-deoxy-D-glucuronate. UDP-N-acetyl-alpha-D-glucosamine + 2 NAD+ + H2O <=> UDP-N-acetyl-2-amino-2-deoxy-D-glucuronate + 2 NADH + 2 H+ (R00421, EC 1.1.1.136). Catalysed by UDP-N-acetyl-D-glucosamine/UDP-N-acetyl-D-galactosamine dehydrogenase: tviB (QZJ86_07010).
2. UDP-N-acetyl-2-amino-2-deoxy-D-glucuronate <=> UDP-N-acetyl-D-galactosaminuronic acid. Reaction R08706. No gene is listed for this step.
3. From the substrate of step 1: UDP-N-acetyl-alpha-D-glucosamine <=> UDP-N-acetyl-D-galactosamine. Reaction R00418. No gene is listed for this step.
4. UDP-N-acetyl-D-galactosamine => UDP-N-acetyl-D-galactosaminuronic acid. UDP-N-acetyl-D-galactosamine + 2 NAD+ + H2O <=> UDP-N-acetyl-D-galactosaminuronic acid + 2 NADH + 2 H+ (R06894, EC 1.1.1.-). Catalysed by UDP-N-acetyl-D-glucosamine/UDP-N-acetyl-D-galactosamine dehydrogenase: tviB.

Further reactions
UDP-N-acetyl-alpha-D-glucosamine => UDP-2-acetamido-2,6-dideoxy-beta-L-arabino-hexos-4-ulose. UDP-N-acetyl-alpha-D-glucosamine <=> UDP-2-acetamido-2,6-dideoxy-beta-L-arabino-hexos-4-ulose + H2O (R09697, EC 4.2.1.115). Catalysed by UDP-N-acetylglucosamine 4,6-dehydratase: pseB (QZJ86_16910).
Pseudaminic acid => CMP-pseudaminic acid. Pseudaminic acid + CTP <=> CMP-pseudaminic acid + Diphosphate (R09843, EC 2.7.7.81). Catalysed by pseudaminic acid cytidylyltransferase: pseF (QZJ86_16880).
UDP-N-acetyl-alpha-D-glucosamine <=> UDP-N-acetyl-D-mannosamine (R00420, EC 5.1.3.14). Catalysed by UDP-N-acetylglucosamine 2-epimerase (non-hydrolysing): wecB (QZJ86_05080), QZJ86_11440.
UDP-glucose <=> UDP-alpha-D-galactose (R00291, EC 5.1.3.2). Catalysed by UDP-glucose 4-epimerase: galE (QZJ86_12985).
D-Glucose 1-phosphate => ADP-glucose. ATP + D-Glucose 1-phosphate <=> Diphosphate + ADP-glucose (R00948, EC 2.7.7.27). Catalysed by glucose-1-phosphate adenylyltransferase: glgC (QZJ86_00145), glgC (QZJ86_03990).
alpha-D-Glucose 6-phosphate <=> D-Fructose 6-phosphate (R13199, EC 5.3.1.9). Catalysed by glucose-6-phosphate isomerase: pgi (QZJ86_18800).
N-Acetyl-D-glucosamine => N-Acetyl-alpha-D-glucosamine 1-phosphate. N-Acetyl-D-glucosamine + ATP <=> N-Acetyl-alpha-D-glucosamine 1-phosphate + ADP (R08968, EC 2.7.1.162, 2.7.1.-). Catalysed by N-acetylmuramate 1-kinase: QZJ86_15210.
D-Fructose => D-Fructose 6-phosphate. ATP + D-Fructose <=> ADP + D-Fructose 6-phosphate (R00760, EC 2.7.1.4). Catalysed by fructokinase: QZJ86_05000.

Modules complete in this genome
CMP-KDO biosynthesis, ribulose-5P => CMP-KDO (M00063)
ADP-LDmanHep biosynthesis, sedoheptulose-7P => ADP-LDmanHep (M00064)
UDP-Glc biosynthesis, Glc => UDP-Glc (M00549)
dTDP-L-Rha biosynthesis, Glc-1P => dTDP-L-Rha (M00793)
UDP-GlcNAc biosynthesis, prokaryotes, Fru-6P => UDP-GlcNAc (M00909)
UDP-MurNAc biosynthesis, Fru-6P => UDP-MurNAc (M00995)
GDP-L-Fuc biosynthesis, GDP-Man => GDP-L-Fuc (M01016)
UDP-GlcA/GalA biosynthesis, UDP-Glc => UDP-GlcA => UDP-GalA (M00999)
UDP-MurNAc biosynthesis, anhMurNAc => UDP-MurNAc (M00996)
GDP-Man biosynthesis, Fru-6P => GDP-Man (M01000)
